BIGb0393 (Mvgnu/glyclact): Lysine metabolism
Organism: an organism or community that the file does not name
6 reactions and 7 genes.
The model file names no subsystems; reactions are grouped by the subsystem or pathway that their identifiers have in BiGG, VMH, KEGG or MetaCyc, so a group may be only a fragment of its pathway.

reaction | equation | compartment | EC | gene rule | PMID
L-aminoadipate-semialdehyde dehydrogenase (NADH) | L 2 Aminoadipate 6 semialdehyde + H2O + NAD+ => L 2 Aminoadipate + 2 H+ + NADH | cytosol | 1.2.1.31 | - | -
2 aminoadipate transaminase | 2 Oxoadipate + L-Glutamate <=> L 2 Aminoadipate + 2-Oxoglutarate | cytosol | 2.6.1.39 | MLEJPJDI_00686 or MLEJPJDI_04582 | -
5-aminopentanoate:2-oxoglutarate aminotransferase | 5-Aminopentanoate + 2-Oxoglutarate <=> L-Glutamate + 5-Oxopentanoate | cytosol | 2.6.1.48 | MLEJPJDI_00415 | -
Glutarate-semialdehyde:NAD+ oxidoreductase | H2O + NAD+ + 5-Oxopentanoate <=> Glutarate + 2 H+ + NADH | cytosol | 1.2.1.20 | MLEJPJDI_00425 or MLEJPJDI_01532 or MLEJPJDI_03465 | -
Glutaryl-CoA synthetase | ATP + CoA + Glutarate => ADP + Glutaryl-CoA mitochondria + Phosphate | cytosol | 6.2.1.6 | MLEJPJDI_03197 | -
Lysine racemase | L-Lysine <=> D-Lysine | cytosol | 5.1.1.5, 5.1.1.9 | - | -

Genes: MLEJPJDI_00686, MLEJPJDI_04582, MLEJPJDI_00415, MLEJPJDI_03197, MLEJPJDI_00425, MLEJPJDI_01532, MLEJPJDI_03465